A KEGG organism pathway
Organism: Pasteurella multocida subsp. multocida Pm70 (Prokaryotes > Bacteria > other Gammaproteobacteria > Pasteurella)
The steps and any description are KEGG's general ones. This genome's genes are matched to them by orthology.

Reactions
- L-Aspartate => L-Asparagine. ATP + L-Aspartate + Ammonia <=> AMP + Diphosphate + L-Asparagine (R00483, EC 6.3.1.1). Catalysed by aspartate--ammonia ligase: asnA (PM1574).
- Glycine <=> L-Serine. 5,10-Methylenetetrahydrofolate + Glycine + H2O <=> Tetrahydrofolate + L-Serine (R00945, EC 2.1.2.1). Catalysed by glycine hydroxymethyltransferase: glyA (PM0225).

Name of this pathway: Cyanoamino acid metabolism - Pasteurella multocida subsp. multocida Pm70
KEGG pathway pmu00460
Class: Metabolism > Metabolism of other amino acids
